KBase model GCF_000175215.2: Exchange and demand reactions
Organism: Asticcacaulis excentricus CB 48
77 reactions.

Boundary reactions, extracellular space, leaves the system: CO2; Gly-Gln; Deoxyuridine; Succinate; Vitamin B12r; gly-pro-L; Fumarate; Gly-Tyr; D-Glucarate; Deoxycytidine; Gly-Phe; ala-L-asp-L; Gly-Leu; Gly-Cys; ala-L-glu-L; L-Aspartate; Nitrate; D-Methionine; Phenylpropanoate; Hg2+; gly-glu-L; Cytidine; Deoxyadenosine; met-L-ala-L; gly-asn-L; Glucuronate; Nitrite; D-Mucic acid; L-methionine R-oxide; HYXN; Ala-His; Adenosine; L-Rhamnose; Deoxyinosine; Deoxyguanosine; Uridine; Gly-Met; Xylose; Thymidine; Cys-Gly; Spermidine; H2S2O3; ala-L-Thr-L; L-Malate; Ala-Gln; Cd2+; Cbl; L-alanylglycine; Inosine; D-Galacturonate; L-Methionine S-oxide; L-Glutamate; Ala-Leu; gly-asp-L; Putrescine; Pb; Vitamin B12; L-Methionine.

Boundary reactions, extracellular space, both ways: Fe2+; Co2+; Mg; Zn2+; Mn2+; Cl-; fe3; D-Glucose; NH3; Na+; Phosphate; Ca2+; K+; O2; H+; H2O; Cu2+; Sulfate.

Boundary reactions, cytosol, leaves the system: Biomass.